1841868.3 (emmamglass/ProbioticsAndWomensHealth): Peptidoglycan biosynthesis
Organism: Provencibacterium massiliense
6 reactions and 10 genes.
The model file names no subsystems; reactions are grouped by the subsystem or pathway that their identifiers have in BiGG, VMH, KEGG or MetaCyc, so a group may be only a fragment of its pathway.
Identifiers like rus:RBI_I00307 are KEGG genes, often of other species, which seem to stand in for this genome's matching genes.

- UDP-N-acetylmuramoyl-L-alanyl-D-glutamyl-L-lysine + ATP + Ala-Ala <-> UDP-N-acetylmuramoyl-L-alanyl-D-glutamyl-L-lysyl-D-alanyl-D-alanine + ADP + Phosphate + H+ in the cytosol. Udp-N-Acetylmuramoyl-L-Alanyl-D-Glutamyl-L-Lysine:Alanyl-D-Alanine Ligase (Adp-Forming) (EC 6.3.2.10), encoded by rus:RBI_I00307 or dsf:UWK_01734 or thu:AC731_011185 or halk:CUU95_12670 or hmo:HM1_1592.
- Bactoprenyl diphosphate + H2O -> Phosphate + 2 H+ + Undecaprenylphosphate in the cytosol. Undecaprenyl-diphosphate phosphohydrolase (EC 3.6.1.27), encoded by tur:AT726_04710 or rus:RBI_I01035.
- UDPMurAc(oyl-L-Ala-D-gamma-Glu-L-Lys-D-Ala-D-Ala) + Undecaprenylphosphate <-> MurAc(oyl-L-Ala-D-gamma-Glu-L-Lys-D-Ala-D-Ala)-diphospho- undecaprenol + UMP in the cytosol. Udpmurac(Oyl-L-Ala-D-Gamma-Glu-L-Lys-D-Ala-D-Ala):Undecaprenyl-Phosphate Phospho-N-Acetylmuramoyl-Pentapeptide-Transferase (EC 2.7.8.13), encoded by ccel:CCDG5_1316.
- Undecaprenylphosphate + UDP-N-acetylmuramoyl-L-alanyl-D-glutamyl-6-carboxy-L-lysyl-D-alanyl- D-alanine <-> UMP + Undecaprenyl-diphospho-N-acetylmuramoyl-L-alanyl-D-glutamyl-meso-2-6-diaminopimeloyl-D-alanyl-D-alanine in the cytosol. Udp-N-Acetylmuramoyl-L-Alanyl-Gamma-D-Glutamyl-Meso-2,6-Diaminopimeloyl-D-Alanyl-D-Alanine:Undecaprenyl-Phosphate Phospho-N-Acetylmuramoyl-Pentapeptide-Transferase (EC 2.7.8.13), encoded by ccel:CCDG5_1316.
- Undecaprenyl-diphospho-N-acetylmuramoyl-L-alanyl-D-glutamyl-meso-2-6-diaminopimeloyl-D-alanyl-D-alanine + UDP-N-acetylglucosamine <-> Undecaprenyl-diphospho-N-acetylmuramoyl--N-acetylglucosamine-L-ala-D-glu-meso-2-6-diaminopimeloyl-D-ala-D-ala + UDP in the cytosol. Udp-N-Acetyl-D-Glucosamine:Undecaprenyl-Diphospho-N-Acetylmuramoyl-L-Alanyl-Gamma-D-Glutamyl-Meso-2,6-Diaminopimeloyl-D-Alanyl-D-Alanine 4-Beta-N-Acetylglucosaminlytransferase (EC 2.4.1.227), encoded by ruj:E5Z56_06225 or lxy:O159_16300.
- MurAc(oyl-L-Ala-D-gamma-Glu-L-Lys-D-Ala-D-Ala)-diphospho- undecaprenol + UDP-N-acetylglucosamine <-> Undecaprenyl-diphospho-N-acetylmuramoyl-(N-acetylglucosamine)-L-alanyl-gamma-D-glutamyl-L-lysyl-D-alanyl-D-alanine + UDP in the cytosol. Udp-N-Acetyl-D-Glucosamine:N-Acetyl-Alpha-D-Muramyl(Oyl-L-Ala-Gamma-D-Glu-L-Lys-D-Ala-D-Ala)-Diphosphoundecaprenol 4-Beta-N-Acetylglucosaminlytransferase (EC 2.4.1.227), encoded by ruj:E5Z56_06225 or lxy:O159_16300.

Genes: rus:RBI_I00307, dsf:UWK_01734, thu:AC731_011185, halk:CUU95_12670, hmo:HM1_1592, ruj:E5Z56_06225, lxy:O159_16300, tur:AT726_04710, rus:RBI_I01035, ccel:CCDG5_1316